Tyrosine metabolism in Rickettsia rickettsii str. Hlp#2
Subsystem of Path2Models BMID000000141753, a genome-scale metabolic model of Rickettsia rickettsii str. Hlp#2. It holds 5 reactions and 2 genes.
The model assigns no subsystems; reactions are grouped by the KEGG pathway of their KEGG reaction, so a group may be only a fragment of its pathway. Arrows are two-way because the pipeline did not curate directions.

reaction | equation | compartment | EC | gene rule | PMID
Succinate-semialdehyde:NAD+ oxidoreductase | 2 H(+) + NADH(2-) + succinate(2-) ⇌ 4-oxobutanoate + H2O + NAD(+) | intracellular | 1.2.1.16, 1.2.1.24 | RPK_03000 | -
Succinate-semialdehyde:NADP+ oxidoreductase | 2 H(+) + succinate(2-) + NADPH ⇌ 4-oxobutanoate + H2O + NADP(+) | intracellular | 1.2.1.16, 1.2.1.79 | RPK_03000 | -
L-tyrosine:2-oxoglutarate aminotransferase | 2-oxoglutarate + L-tyrosine zwitterion ⇌ 3-(4-hydroxyphenyl)pyruvate + L-glutamate | intracellular | 2.6.1.1, 2.6.1.5, 2.6.1.57, 2.6.1.9 | RPK_00660 | -
L-Tyrosine:oxygen oxidoreductase (deaminating) | H(+) + H2O + dioxygen + L-tyrosine zwitterion ⇌ H(+) + NH4(+) + 3-(4-hydroxyphenyl)pyruvate + hydrogen peroxide | intracellular | 1.4.3.2 | RPK_00660 | -
L-tyrosine:pyruvate aminotransferase | pyruvate + L-tyrosine zwitterion ⇌ 3-(4-hydroxyphenyl)pyruvate + L-alanine zwitterion | intracellular | 2.6.1.58 | RPK_00660 | -

Genes: RPK_03000, RPK_00660